Lipoic acid metabolism in Halorubrum lacusprofundi (strain ATCC 49239 / DSM 5036 / JCM 8891 / ACAM 34)
Subsystem of Path2Models BMID000000141623, a genome-scale metabolic model of Halorubrum lacusprofundi (strain ATCC 49239 / DSM 5036 / JCM 8891 / ACAM 34). It holds 4 reactions and 2 genes.
The model assigns no subsystems; reactions are grouped by the KEGG pathway of their KEGG reaction, so a group may be only a fragment of its pathway. Arrows are two-way because the pipeline did not curate directions.

- 2 5'-deoxyadenosine + 2 L-methionine zwitterion + Lipoyl-[acp] <-> 2 S-adenosyl-L-methionine + 2 a sulfur acceptor + octanoyl-[acyl-carrier protein] in the intracellular. octanoyl-[acp]:sulfur sulfurtransferase (EC 2.8.1.8), encoded by lipA. KEGG R07768.
- 2 5'-deoxyadenosine + 2 L-methionine zwitterion + a [lipoyl-carrier protein] N6-lipoyl-L-lysine <-> 2 S-adenosyl-L-methionine + Protein N6-(octanoyl)lysine + 2 a sulfur acceptor in the intracellular. protein N6-(octanoyl)lysine:sulfur sulfurtransferase (EC 2.8.1.8), encoded by lipA. KEGG R07767.
- AMP + a [lipoyl-carrier protein] N6-lipoyl-L-lysine <-> lipoyl-AMP(1-) + apoprotein in the intracellular. R07771 (EC 2.7.7.63), encoded by HLAC_RS02645. KEGG R07771.
- H(+) + lipoate + ATP <-> diphosphate(3-) + lipoyl-AMP(1-) in the intracellular. ATP:lipoate adenylyltransferase (EC 2.7.7.63), encoded by HLAC_RS02645. KEGG R07770.